Lactobacillus rhamnosus strain ASCC 3029 (Tjmoutinho/Lactobacillus): Butanoate metabolism
Organism: Lacticaseibacillus rhamnosus
3 reactions and 3 genes.
The model file names no subsystems; reactions are grouped by the subsystem or pathway that their identifiers have in BiGG, VMH, KEGG or MetaCyc, so a group may be only a fragment of its pathway.

1. (R)-Acetoin racemase, EC 5.1.2.4
   ACTN ⇌ (S)-Acetoin  (cytosol)
   Genes: 47715_._210_._peg_._2376

2. rxn02527, EC 1.1.1.-
   NADH + H+ + Butanal ⇌ NAD + n-Butanol  (cytosol)
   Genes: 47715_._210_._peg_._2784

3. Acetoacetate:CoA ligase (AMP-forming), EC 6.2.1.16
   ATP + CoA + Acetoacetate → PPi + AMP + H+ + Acetoacetyl-CoA  (cytosol)
   Genes: 47715_._210_._peg_._1212

Genes: 47715_._210_._peg_._2376, 47715_._210_._peg_._2784, 47715_._210_._peg_._1212